AGORA2 Klebsiella pneumoniae subsp pneumoniae KPNIH10: Transport
Organism: Klebsiella pneumoniae subsp pneumoniae KPNIH10
8 reactions.
Reactions are grouped by the subsystem they have in other AGORA2 strains.

- 5-Aminosalicylic Acid (Mesalamine) [periplasm] + ATP [cytoplasm] + H2O [cytoplasm] → 5-Aminosalicylic Acid (Mesalamine) [cytoplasm] + ADP [cytoplasm] + H+ [cytoplasm] + phosphate [cytoplasm]. 5-aminosalicylic acid ABC transporter, periplasmatic, no gene assigned.
- N-Acetyl-5-Aminosalicylic Acid [cytoplasm] + ATP [cytoplasm] + H2O [cytoplasm] → N-Acetyl-5-Aminosalicylic Acid [periplasm] + ADP [cytoplasm] + H+ [cytoplasm] + phosphate [cytoplasm]. N-Acetyl-5-Aminosalicylic Acid ABC transporter, periplasmatic, no gene assigned.
- N-Acetylisoniazid [cytoplasm] + ATP [cytoplasm] + H2O [cytoplasm] → N-Acetylisoniazid [periplasm] + ADP [cytoplasm] + H+ [cytoplasm] + phosphate [cytoplasm]. N-Acetylisoniazid ABC transporter, periplasmatic, no gene assigned.
- benzoate [periplasm] ⇌ benzoate [cytoplasm]. Benzoate Transport (Diffusion), periplasmatic, no gene assigned.
- ATP [cytoplasm] + H2O [cytoplasm] + Isoniazid [periplasm] → ADP [cytoplasm] + H+ [cytoplasm] + Isoniazid [cytoplasm] + phosphate [cytoplasm]. Isoniazid ABC transporter, periplasmatic, no gene assigned.
- mucolactone [extracellular] ⇌ mucolactone [periplasm]. Mucolactone diffusion extracellular to periplasm, no gene assigned.
- H+ [periplasm] + mucolactone [periplasm] ⇌ H+ [cytoplasm] + mucolactone [cytoplasm]. Mucolactone transport in via proton symport reversible periplasmatic, no gene assigned.
- H+ [periplasm] + Trimethylamine N-oxide [periplasm] ⇌ H+ [cytoplasm] + Trimethylamine N-oxide [cytoplasm]. Trimethylamine N-oxide transport via proton symport, reversible, periplasmatic, no gene assigned.